A KEGG organism pathway
Organism: Wolbachia endosymbiont strain TRS of Brugia malayi (Prokaryotes > Bacteria > Alphaproteobacteria > Wolbachia) (part 3 of 3)
The steps and any description are KEGG's general ones. This genome's genes are matched to them by orthology.

## Further reactions
  GMP <=> Guanosine. GMP + H2O <=> Guanosine + Orthophosphate (R01227, EC 3.1.3.5). Catalysed by 5'/3'-nucleotidase: Wbm0549.
  Phenylpyruvate <=> L-Phenylalanine. L-Phenylalanine + 2-Oxoglutarate <=> Phenylpyruvate + L-Glutamate (R00694, EC 2.6.1.1). Catalysed by aspartate aminotransferase: Wbm0002.
  Ubiquinone + NADH + H+ => Ubiquinol + NAD+. Ubiquinone + NADH + H+ + 4 H+ <=> Ubiquinol + NAD+ + 4 H+ (R11945, EC 7.1.1.2). Catalysed by NADH-quinone oxidoreductase subunit A: Wbm0241; NADH-quinone oxidoreductase subunit B: Wbm0242; NADH-quinone oxidoreductase subunit C: Wbm0243; NADH-quinone oxidoreductase subunit D: Wbm0125; NADH-quinone oxidoreductase subunit E: Wbm0594; NADH-quinone oxidoreductase subunit F: Wbm0474; NADH-quinone oxidoreductase subunit G: Wbm0376; NADH-quinone oxidoreductase subunit H: Wbm0375; NADH-quinone oxidoreductase subunit I: Wbm0471; NADH-quinone oxidoreductase subunit J: Wbm0625; NADH-quinone oxidoreductase subunit K: Wbm0624; NADH-quinone oxidoreductase subunit L: Wbm0623; NADH-quinone oxidoreductase subunit M: Wbm0622; NADH-quinone oxidoreductase subunit N: Wbm0621.
  D-Ribose 5-phosphate <=> 5-Phospho-alpha-D-ribose 1-diphosphate. ATP + D-Ribose 5-phosphate <=> AMP + 5-Phospho-alpha-D-ribose 1-diphosphate (R01049, EC 2.7.6.1). Catalysed by ribose-phosphate pyrophosphokinase: Wbm0103.
  2-Oxoadipate <=> Glutaryl-CoA. 2-Oxoadipate + CoA + NAD+ <=> Glutaryl-CoA + CO2 + NADH + H+ (R01933, EC 1.2.1.-). Catalysed by dihydrolipoyl dehydrogenase: Wbm0559, Wbm0561; 2-oxoglutarate dehydrogenase E2 component (dihydrolipoamide succinyltransferase): Wbm0108.
  Malonyl-[acyl-carrier protein] + Hexadecanoyl-[acp] <=> 3-Oxostearoyl-[acp]. Hexadecanoyl-[acp] + Malonyl-[acyl-carrier protein] <=> 3-Oxostearoyl-[acp] + Acyl-carrier protein + CO2 (R07762, EC 2.3.1.179). Catalysed by 3-oxoacyl-[acyl-carrier-protein] synthase II: Wbm0739.
  3-Oxostearoyl-[acp] <=> (3R)-3-Hydroxyoctadecanoyl-[acyl-carrier protein]. 3-Oxostearoyl-[acp] + NADPH + H+ <=> (3R)-3-Hydroxyoctadecanoyl-[acyl-carrier protein] + NADP+ (R07763, EC 1.1.1.100). Catalysed by 3-oxoacyl-[acyl-carrier protein] reductase: Wbm0310.
  (3R)-3-Hydroxyoctadecanoyl-[acyl-carrier protein] <=> (2E)-Octadecenoyl-[acp]. (3R)-3-Hydroxyoctadecanoyl-[acyl-carrier protein] <=> (2E)-Octadecenoyl-[acp] + H2O (R07764, EC 2.3.1.-, 4.2.1.-). Catalysed by 3-hydroxyacyl-[acyl-carrier-protein] dehydratase: Wbm0052.
  (2E)-Octadecenoyl-[acp] <=> Octadecanoyl-[acyl-carrier protein]. (2E)-Octadecenoyl-[acp] + NADH + H+ <=> Octadecanoyl-[acyl-carrier protein] + NAD+ (R07765, EC 1.3.1.9). Catalysed by enoyl-[acyl-carrier protein] reductase I: Wbm0470; enoyl-[acyl-carrier protein] reductase II: Wbm0753.
  CoA <=> Acyl-carrier protein. CoA + Apo-[acyl-carrier protein] <=> Adenosine 3',5'-bisphosphate + Acyl-carrier protein (R01625, EC 2.7.8.7). Catalysed by holo-[acyl-carrier protein] synthase: Wbm0078.
  Acetyl-CoA <=> Malonyl-CoA. Malonyl-CoA <=> Acetyl-CoA + CO2 (R00233, EC 4.1.1.9). Catalysed by malonyl-CoA decarboxylase: Wbm0668.
  L-Glutamate <=> L-Glutamine. L-Glutamine + H2O <=> L-Glutamate + Ammonia (R00256, EC 3.5.1.2, 6.3.5.5). Catalysed by carbamoyl-phosphate synthase large subunit: Wbm0512; carbamoyl-phosphate synthase small subunit: Wbm0654; phosphoribosylformylglycinamidine synthase subunit PurQ / glutaminase: Wbm0232.
  L-Glutamate <=> D-Glutamate (R00260, EC 5.1.1.3). Catalysed by alanine/glutamate racemase: Wbm0493.
  L-Glutamate <=> (S)-1-Pyrroline-5-carboxylate. (S)-1-Pyrroline-5-carboxylate + NAD+ + 2 H2O <=> L-Glutamate + NADH + H+ (R00707, EC 1.2.1.88). Catalysed by RHH-type transcriptional regulator, proline utilization regulon repressor / proline dehydrogenase / delta 1-pyrroline-5-carboxylate dehydrogenase: Wbm0539.
  2-Oxoglutarate <=> L-Glutamate. L-Glutamate + NAD+ + H2O <=> 2-Oxoglutarate + Ammonia + NADH + H+ (R00243, EC 1.4.1.2). Catalysed by glutamate dehydrogenase: Wbm0182.
  (4R)-4-Hydroxy-2-oxoglutarate <=> L-erythro-4-Hydroxyglutamate. L-erythro-4-Hydroxyglutamate + 2-Oxoglutarate <=> (4R)-4-Hydroxy-2-oxoglutarate + L-Glutamate (R05052, EC 2.6.1.1). Catalysed by aspartate aminotransferase: Wbm0002.
  L-erythro-4-Hydroxyglutamate <=> L-1-Pyrroline-3-hydroxy-5-carboxylate. L-1-Pyrroline-3-hydroxy-5-carboxylate + NAD+ + 2 H2O <=> L-erythro-4-Hydroxyglutamate + NADH + H+ (R04444, EC 1.2.1.88). Catalysed by RHH-type transcriptional regulator, proline utilization regulon repressor / proline dehydrogenase / delta 1-pyrroline-5-carboxylate dehydrogenase: Wbm0539.
  L-erythro-4-Hydroxyglutamate <=> L-1-Pyrroline-3-hydroxy-5-carboxylate. L-1-Pyrroline-3-hydroxy-5-carboxylate + NADP+ + 2 H2O <=> L-erythro-4-Hydroxyglutamate + NADPH + H+ (R04445, EC 1.2.1.88). Catalysed by RHH-type transcriptional regulator, proline utilization regulon repressor / proline dehydrogenase / delta 1-pyrroline-5-carboxylate dehydrogenase: Wbm0539.
  L-erythro-4-Hydroxyglutamate <=> L-4-Hydroxyglutamate semialdehyde. L-erythro-4-Hydroxyglutamate + NADH + H+ <=> L-4-Hydroxyglutamate semialdehyde + NAD+ + H2O (R05051, EC 1.2.1.88). Catalysed by RHH-type transcriptional regulator, proline utilization regulon repressor / proline dehydrogenase / delta 1-pyrroline-5-carboxylate dehydrogenase: Wbm0539.
  Pyruvate <=> Acetyl-CoA. Pyruvate + CoA + NAD+ <=> Acetyl-CoA + CO2 + NADH + H+ (R00209, EC 1.2.1.104). Catalysed by pyruvate dehydrogenase E1 component subunit alpha: Wbm0207; pyruvate dehydrogenase E1 component subunit beta: Wbm0666; dihydrolipoyl dehydrogenase: Wbm0559, Wbm0561; pyruvate dehydrogenase E2 component (dihydrolipoyllysine-residue acetyltransferase): Wbm0747.
  Pyruvate <=> L-Cysteine. L-Cysteine + H2O <=> Hydrogen sulfide + Pyruvate + Ammonia (R00782, EC 4.4.1.13). Catalysed by cysteine-S-conjugate beta-lyase: Wbm0493.
  L-Cystine <=> Thiocysteine. L-Cystine + H2O <=> Pyruvate + Ammonia + Thiocysteine (R02408, EC 4.4.1.13). Catalysed by cysteine-S-conjugate beta-lyase: Wbm0493.
  L-Cysteate <=> 3-Sulfopyruvate. L-Cysteate + 2-Oxoglutarate <=> 3-Sulfopyruvate + L-Glutamate (R02433, EC 2.6.1.1). Catalysed by aspartate aminotransferase: Wbm0002.
  D-Alanine <=> D-Alanyl-D-alanine. ATP + 2 D-Alanine <=> ADP + Orthophosphate + D-Alanyl-D-alanine (R01150, EC 6.3.2.4). Catalysed by D-alanine-D-alanine ligase: Wbm0570.
  3-Sulfinylpyruvate <=> 3-Sulfino-L-alanine. 3-Sulfino-L-alanine + 2-Oxoglutarate <=> 3-Sulfinylpyruvate + L-Glutamate (R02619, EC 2.6.1.1). Catalysed by aspartate aminotransferase: Wbm0002.
  L-Cysteine + [Enzyme]-cysteine <=> [Enzyme]-S-sulfanylcysteine. [Enzyme]-cysteine + L-Cysteine <=> [Enzyme]-S-sulfanylcysteine + L-Alanine (R07460, EC 2.8.1.7). Catalysed by cysteine desulfurase: Wbm0021, Wbm0028.
  Mercaptopyruvate <=> L-Cysteine. L-Cysteine + 2-Oxoglutarate <=> Mercaptopyruvate + Glutamate (R00896, EC 2.6.1.1). Catalysed by aspartate aminotransferase: Wbm0002.
  2-Oxoglutarate <=> Succinyl-CoA. 2-Oxoglutarate + CoA + NAD+ <=> Succinyl-CoA + CO2 + NADH + H+ (R08549, EC 1.2.1.105). Catalysed by 2-oxoglutarate dehydrogenase E1 component: Wbm0395; dihydrolipoyl dehydrogenase: Wbm0559, Wbm0561; 2-oxoglutarate dehydrogenase E2 component (dihydrolipoamide succinyltransferase): Wbm0108.
  D-Glutamate <=> D-Glutamine. D-Glutamine + H2O <=> D-Glutamate + Ammonia (R01579, EC 3.5.1.2). Catalysed by phosphoribosylformylglycinamidine synthase subunit PurQ / glutaminase: Wbm0232.
  Itaconate <=> Itaconyl-CoA. ATP + Itaconate + CoA <=> ADP + Orthophosphate + Itaconyl-CoA (R02404, EC 6.2.1.5). Catalysed by succinyl-CoA synthetase alpha subunit: Wbm0519; succinyl-CoA synthetase beta subunit: Wbm0520.
  Xanthosine 5'-phosphate <=> Xanthosine. Xanthosine 5'-phosphate + H2O <=> Xanthosine + Orthophosphate (R02719, EC 3.1.3.5). Catalysed by 5'/3'-nucleotidase: Wbm0549.
  dGTP <=> Deoxyguanosine. dGTP + H2O <=> Deoxyguanosine + Triphosphate (R01856, EC 3.1.5.1). Catalysed by dGTPase: Wbm0025.
  Deoxyguanosine <=> dGMP. dGMP + H2O <=> Deoxyguanosine + Orthophosphate (R01968, EC 3.1.3.5). Catalysed by 5'/3'-nucleotidase: Wbm0549.
  Tetrahydrofolate <=> 10-Formyltetrahydrofolate. L-Methionyl-tRNA + 10-Formyltetrahydrofolate <=> Tetrahydrofolate + N-Formylmethionyl-tRNA (R03940, EC 2.1.2.9). Catalysed by methionyl-tRNA formyltransferase: Wbm0656.
  Tetrahydrofolate <=> 5,10-Methenyltetrahydrofolate. 5'-Phosphoribosylglycinamide + 5,10-Methenyltetrahydrofolate + H2O <=> 5'-Phosphoribosyl-N-formylglycinamide + Tetrahydrofolate (R04326, EC 2.1.2.2). Catalysed by phosphoribosylglycinamide formyltransferase 1: Wbm0420.
  dADP <=> dAMP. ATP + dAMP <=> ADP + dADP (R01547, EC 2.7.4.3). Catalysed by adenylate kinase: Wbm0321.
  dAMP <=> Deoxyadenosine. dAMP + H2O <=> Deoxyadenosine + Orthophosphate (R02088, EC 3.1.3.5). Catalysed by 5'/3'-nucleotidase: Wbm0549.
  Dimethylallyl diphosphate <=> tRNA containing 6-isopentenyladenosine. Dimethylallyl diphosphate + tRNA adenine <=> Diphosphate + tRNA containing 6-isopentenyladenosine (R01122, EC 2.5.1.75). Catalysed by tRNA dimethylallyltransferase: Wbm0636.
  D-Fructose 1-phosphate <=> Glycerone phosphate. D-Fructose 1-phosphate <=> Glycerone phosphate + D-Glyceraldehyde (R02568, EC 4.1.2.13). Catalysed by fructose-bisphosphate aldolase, class I: Wbm0097.
  CTP <=> CMP. CTP + H2O <=> CMP + Diphosphate (R00515, EC 3.6.1.-). Catalysed by nucleoside triphosphate pyrophosphatase: Wbm0192.
  CMP <=> Cytidine. CMP + H2O <=> Cytidine + Orthophosphate (R00511, EC 3.1.3.5). Catalysed by 5'/3'-nucleotidase: Wbm0549.
  dCTP <=> dUTP. dCTP + H2O <=> dUTP + Ammonia (R02325, EC 3.5.4.13). Catalysed by dCTP deaminase: Wbm0292.
  dUDP <=> dUMP. ATP + dUMP <=> ADP + dUDP (R02098, EC 2.7.4.9). Catalysed by dTMP kinase: Wbm0148.
  L-Serine <=> 5,10-Methylenetetrahydromethanopterin. L-Serine + 5,6,7,8-Tetrahydromethanopterin <=> 5,10-Methylenetetrahydromethanopterin + Glycine + H2O (R09099, EC 2.1.2.1). Catalysed by glycine hydroxymethyltransferase: Wbm0005.
  Uroporphyrinogen I <=> Coproporphyrinogen I. Uroporphyrinogen I <=> Coproporphyrinogen I + 4 CO2 (R04972, EC 4.1.1.37). Catalysed by uroporphyrinogen decarboxylase: Wbm0001.
  Heme <=> Heme O. Heme + H2O + trans,trans-Farnesyl diphosphate <=> Heme O + Diphosphate (R07411, EC 2.5.1.141). Catalysed by heme o synthase: Wbm0306.
  Heme O <=> Heme A. Heme O + H2O + 2 Acceptor <=> Heme A + 2 Reduced acceptor (R07412, EC 1.17.99.9). Catalysed by heme a synthase: Wbm0456.
  UMP <=> UTP. UTP + H2O <=> UMP + Diphosphate (R00662, EC 3.6.1.-). Catalysed by nucleoside triphosphate pyrophosphatase: Wbm0192.
  UMP <=> Uridine. UMP + H2O <=> Uridine + Orthophosphate (R00963, EC 3.1.3.5). Catalysed by 5'/3'-nucleotidase: Wbm0549.
  Thiamin diphosphate <=> Thiamin triphosphate. Thiamin diphosphate + ADP <=> Thiamin triphosphate + AMP (R11319, EC 2.7.4.3). Catalysed by adenylate kinase: Wbm0321.
  Inositol 1-phosphate <=> myo-Inositol. Inositol 1-phosphate + H2O <=> myo-Inositol + Orthophosphate (R01185, EC 3.1.3.25). Catalysed by myo-inositol-1(or 4)-monophosphatase: Wbm0132.
  2-Polyprenyl-6-methoxyphenol <=> 2-Polyprenyl-6-methoxy-1,4-benzoquinone. 2-Polyprenyl-6-methoxyphenol + Oxygen <=> 2-Polyprenyl-6-methoxy-1,4-benzoquinone + H2O (R08773, EC 1.14.13.-). Catalysed by 2-octaprenyl-6-methoxyphenol hydroxylase: Wbm0064.
  2-Polyprenyl-6-methoxy-1,4-benzoquinone <=> 2-Polyprenyl-3-methyl-6-methoxy-1,4-benzoquinone. 2-Polyprenyl-6-methoxy-1,4-benzoquinone + S-Adenosyl-L-methionine <=> 2-Polyprenyl-3-methyl-6-methoxy-1,4-benzoquinone + S-Adenosyl-L-homocysteine (R08774). Catalysed by demethylmenaquinone methyltransferase / 2-methoxy-6-polyprenyl-1,4-benzoquinol methylase: Wbm0202.
  2-Polyprenyl-3-methyl-6-methoxy-1,4-benzoquinone <=> 2-Polyprenyl-3-methyl-5-hydroxy-6-methoxy-1,4-benzoquinone. 2-Polyprenyl-3-methyl-6-methoxy-1,4-benzoquinone + Reduced acceptor + Oxygen <=> 2-Polyprenyl-3-methyl-5-hydroxy-6-methoxy-1,4-benzoquinone + Acceptor + H2O (R08775, EC 1.14.13.-). Catalysed by 3-demethoxyubiquinol 3-hydroxylase: Wbm0584.
  meso-2,6-Diaminoheptanedioate <=> UDP-N-acetylmuramoyl-L-alanyl-gamma-D-glutamyl-meso-2,6-diaminopimelate. ATP + UDP-N-acetylmuramoyl-L-alanyl-D-glutamate + meso-2,6-Diaminoheptanedioate <=> ADP + Orthophosphate + UDP-N-acetylmuramoyl-L-alanyl-gamma-D-glutamyl-meso-2,6-diaminopimelate (R02788, EC 6.3.2.13). Catalysed by UDP-N-acetylmuramoyl-L-alanyl-D-glutamate--2,6-diaminopimelate ligase: Wbm0492.
  UDP-N-acetylmuramoyl-L-alanyl-gamma-D-glutamyl-meso-2,6-diaminopimelate <=> UDP-N-acetylmuramoyl-L-alanyl-D-glutamyl-6-carboxy-L-lysyl-D-alanyl-D-alanine. ATP + UDP-N-acetylmuramoyl-L-alanyl-gamma-D-glutamyl-meso-2,6-diaminopimelate + D-Alanyl-D-alanine <=> ADP + Orthophosphate + UDP-N-acetylmuramoyl-L-alanyl-D-glutamyl-6-carboxy-L-lysyl-D-alanyl-D-alanine (R04617, EC 6.3.2.10). Catalysed by UDP-N-acetylmuramoyl-tripeptide--D-alanyl-D-alanine ligase: Wbm0238.
  UDP-N-acetylmuramoyl-L-alanyl-D-glutamyl-6-carboxy-L-lysyl-D-alanyl-D-alanine <=> Undecaprenyl-diphospho-N-acetylmuramoyl-L-alanyl-D-glutamyl-meso-2,6-diaminopimeloyl-D-alanyl-D-alanine. UDP-N-acetylmuramoyl-L-alanyl-D-glutamyl-6-carboxy-L-lysyl-D-alanyl-D-alanine + di-trans,poly-cis-Undecaprenyl phosphate <=> UMP + Undecaprenyl-diphospho-N-acetylmuramoyl-L-alanyl-D-glutamyl-meso-2,6-diaminopimeloyl-D-alanyl-D-alanine (R05630, EC 2.7.8.13). Catalysed by phospho-N-acetylmuramoyl-pentapeptide-transferase: Wbm0643.
  Undecaprenyl-diphospho-N-acetylmuramoyl-L-alanyl-D-glutamyl-meso-2,6-diaminopimeloyl-D-alanyl-D-alanine <=> Undecaprenyl-diphospho-N-acetylmuramoyl-(N-acetylglucosamine)-L-alanyl-D-glutamyl-meso-2,6-diaminopimeloyl-D-alanyl-D-alanine. Undecaprenyl-diphospho-N-acetylmuramoyl-L-alanyl-D-glutamyl-meso-2,6-diaminopimeloyl-D-alanyl-D-alanine + UDP-N-acetyl-alpha-D-glucosamine <=> Undecaprenyl-diphospho-N-acetylmuramoyl-(N-acetylglucosamine)-L-alanyl-D-glutamyl-meso-2,6-diaminopimeloyl-D-alanyl-D-alanine + UDP (R05032, EC 2.4.1.227). Catalysed by UDP-N-acetylglucosamine--N-acetylmuramyl-(pentapeptide) pyrophosphoryl-undecaprenol N-acetylglucosamine transferase: Wbm0557.
  Nicotinate D-ribonucleotide <=> Nicotinate D-ribonucleoside. Nicotinate D-ribonucleotide + H2O <=> Nicotinate D-ribonucleoside + Orthophosphate (R03346, EC 3.1.3.5). Catalysed by 5'/3'-nucleotidase: Wbm0549.
  NAD+ <=> NADP+. ATP + NAD+ <=> ADP + NADP+ (R00104, EC 2.7.1.23). Catalysed by NAD+ kinase: Wbm0400.
  dGDP <=> dGMP. ATP + dGMP <=> ADP + dGDP (R02090, EC 2.7.4.8). Catalysed by guanylate kinase: Wbm0580.
  dTTP <=> dTMP. dTTP + H2O <=> dTMP + Diphosphate (R11323, EC 3.6.1.-). Catalysed by nucleoside triphosphate pyrophosphatase: Wbm0192.
  Thymidine <=> dTMP. dTMP + H2O <=> Thymidine + Orthophosphate (R01569, EC 3.1.3.5). Catalysed by 5'/3'-nucleotidase: Wbm0549.
  Biotin <=> Biotinyl-5'-AMP. ATP + Biotin <=> Diphosphate + Biotinyl-5'-AMP (R01074, EC 6.3.4.15). Catalysed by BirA family transcriptional regulator, biotin operon repressor / biotin---[acetyl-CoA-carboxylase] ligase: Wbm0620.
  Biotinyl-5'-AMP <=> Holo-[carboxylase]. Biotinyl-5'-AMP + Apo-[carboxylase] <=> AMP + Holo-[carboxylase] (R05145, EC 6.3.4.15). Catalysed by BirA family transcriptional regulator, biotin operon repressor / biotin---[acetyl-CoA-carboxylase] ligase: Wbm0620.
  Reduced FMN <=> Prenylated FMNH2. Dimethylallyl phosphate + Reduced FMN <=> Prenylated FMNH2 + Orthophosphate (R11225, EC 2.5.1.129). Catalysed by flavin prenyltransferase: Wbm0072.
  myo-Inositol 4-phosphate <=> myo-Inositol. myo-Inositol 4-phosphate + H2O <=> myo-Inositol + Orthophosphate (R01186, EC 3.1.3.25). Catalysed by myo-inositol-1(or 4)-monophosphatase: Wbm0132.
  L-Glutamate 5-semialdehyde <=> L-Glutamate. L-Glutamate 5-semialdehyde + NAD+ + H2O <=> L-Glutamate + NADH + H+ (R00245, EC 1.2.1.88). Catalysed by RHH-type transcriptional regulator, proline utilization regulon repressor / proline dehydrogenase / delta 1-pyrroline-5-carboxylate dehydrogenase: Wbm0539.
  sn-Glycerol 3-phosphate <=> Glycerone phosphate. sn-Glycerol 3-phosphate + NAD+ <=> Glycerone phosphate + NADH + H+ (R00842, EC 1.1.1.94). Catalysed by glycerol-3-phosphate dehydrogenase (NAD(P)+): Wbm0597.
  sn-Glycerol 3-phosphate <=> Glycerone phosphate. sn-Glycerol 3-phosphate + NADP+ <=> Glycerone phosphate + NADPH + H+ (R00844, EC 1.1.1.94). Catalysed by glycerol-3-phosphate dehydrogenase (NAD(P)+): Wbm0597.
  sn-Glycerol 3-phosphate <=> 1-Acyl-sn-glycerol 3-phosphate. Acyl phosphate + sn-Glycerol 3-phosphate <=> 1-Acyl-sn-glycerol 3-phosphate + Orthophosphate (R12241, EC 2.3.1.275). Catalysed by acyl phosphate:glycerol-3-phosphate acyltransferase: Wbm0423.
  CDP-diacylglycerol <=> Phosphatidylglycerophosphate. CDP-diacylglycerol + sn-Glycerol 3-phosphate <=> CMP + Phosphatidylglycerophosphate (R01801, EC 2.7.8.5). Catalysed by CDP-diacylglycerol---glycerol-3-phosphate 3-phosphatidyltransferase: Wbm0673.
  Cys-Gly <=> Glycine + L-Cysteine. Cys-Gly + H2O <=> L-Cysteine + Glycine (R00899, EC 3.4.11.1). Catalysed by leucyl aminopeptidase: Wbm0630.
  Glutathione <=> R-S-Glutathione. RX + Glutathione <=> Halide + R-S-Glutathione (R03522, EC 2.5.1.18). Catalysed by glutathione S-transferase: Wbm0435.
  R-S-Cysteinylglycine <=> S-Substituted L-cysteine. R-S-Cysteinylglycine + H2O <=> S-Substituted L-cysteine + Glycine (R04951, EC 3.4.11.1). Catalysed by leucyl aminopeptidase: Wbm0630.
  ITP <=> IDP. ATP + IDP <=> ADP + ITP (R00722, EC 2.7.4.6). Catalysed by nucleoside-diphosphate kinase: Wbm0717.
  Acyl-[acyl-carrier protein] <=> trans-2,3-Dehydroacyl-[acyl-carrier protein]. Acyl-[acyl-carrier protein] + NADP+ <=> trans-2,3-Dehydroacyl-[acyl-carrier protein] + NADPH + H+ (R01404, EC 1.3.1.10). Catalysed by enoyl-[acyl-carrier protein] reductase I: Wbm0470.
  Deoxycytidine <=> dCMP. dCMP + H2O <=> Deoxycytidine + Orthophosphate (R01664, EC 3.1.3.5). Catalysed by 5'/3'-nucleotidase: Wbm0549.
  Nicotinamide-beta-riboside <=> Nicotinamide D-ribonucleotide. Nicotinamide D-ribonucleotide + H2O <=> Nicotinamide-beta-riboside + Orthophosphate (R02323, EC 3.1.3.5). Catalysed by 5'/3'-nucleotidase: Wbm0549.
  Deoxyuridine <=> dUMP. dUMP + H2O <=> Deoxyuridine + Orthophosphate (R02102, EC 3.1.3.5). Catalysed by 5'/3'-nucleotidase: Wbm0549.
  3-Oxoacyl-[acyl-carrier protein] <=> (3R)-3-Hydroxyacyl-[acyl-carrier protein]. (3R)-3-Hydroxyacyl-[acyl-carrier protein] + NADP+ <=> 3-Oxoacyl-[acyl-carrier protein] + NADPH + H+ (R02767, EC 1.1.1.100). Catalysed by 3-oxoacyl-[acyl-carrier protein] reductase: Wbm0310.
  (3R)-3-Hydroxyacyl-[acyl-carrier protein] <=> trans-2,3-Dehydroacyl-[acyl-carrier protein]. (3R)-3-Hydroxyacyl-[acyl-carrier protein] <=> trans-2,3-Dehydroacyl-[acyl-carrier protein] + H2O (R10208, EC 4.2.1.59). Catalysed by 3-hydroxyacyl-[acyl-carrier-protein] dehydratase: Wbm0052.
  UDP-N-acetylmuramoyl-L-alanine <=> UDP-N-acetylmuramoyl-L-alanyl-D-glutamate. ATP + UDP-N-acetylmuramoyl-L-alanine + D-Glutamate <=> ADP + Orthophosphate + UDP-N-acetylmuramoyl-L-alanyl-D-glutamate (R02783, EC 6.3.2.9). Catalysed by UDP-N-acetylmuramoylalanine--D-glutamate ligase: Wbm0508.
  UDP-N-acetylmuramoyl-L-alanyl-gamma-D-glutamyl-L-lysine <=> UDPMurNAc(oyl-L-Ala-D-gamma-Glu-L-Lys-D-Ala-D-Ala). ATP + UDP-N-acetylmuramoyl-L-alanyl-gamma-D-glutamyl-L-lysine + D-Alanyl-D-alanine <=> ADP + Orthophosphate + UDPMurNAc(oyl-L-Ala-D-gamma-Glu-L-Lys-D-Ala-D-Ala) (R04573, EC 6.3.2.10). Catalysed by UDP-N-acetylmuramoyl-tripeptide--D-alanyl-D-alanine ligase: Wbm0238.
  UDPMurNAc(oyl-L-Ala-D-gamma-Glu-L-Lys-D-Ala-D-Ala) <=> MurAc(oyl-L-Ala-D-gamma-Glu-L-Lys-D-Ala-D-Ala)-diphospho-undecaprenol. UDPMurNAc(oyl-L-Ala-D-gamma-Glu-L-Lys-D-Ala-D-Ala) + di-trans,poly-cis-Undecaprenyl phosphate <=> UMP + MurAc(oyl-L-Ala-D-gamma-Glu-L-Lys-D-Ala-D-Ala)-diphospho-undecaprenol (R05629, EC 2.7.8.13). Catalysed by phospho-N-acetylmuramoyl-pentapeptide-transferase: Wbm0643.
  MurAc(oyl-L-Ala-D-gamma-Glu-L-Lys-D-Ala-D-Ala)-diphospho-undecaprenol <=> Undecaprenyl-diphospho-N-acetylmuramoyl-(N-acetylglucosamine)-L-alanyl-gamma-D-glutamyl-L-lysyl-D-alanyl-D-alanine. MurAc(oyl-L-Ala-D-gamma-Glu-L-Lys-D-Ala-D-Ala)-diphospho-undecaprenol + UDP-N-acetyl-alpha-D-glucosamine <=> Undecaprenyl-diphospho-N-acetylmuramoyl-(N-acetylglucosamine)-L-alanyl-gamma-D-glutamyl-L-lysyl-D-alanyl-D-alanine + UDP (R05662, EC 2.4.1.227). Catalysed by UDP-N-acetylglucosamine--N-acetylmuramyl-(pentapeptide) pyrophosphoryl-undecaprenol N-acetylglucosamine transferase: Wbm0557.
  UDP-N-acetylmuramoyl-L-alanine <=> UDP-N-acetylmuramate. ATP + UDP-N-acetylmuramate + L-Alanine <=> ADP + Orthophosphate + UDP-N-acetylmuramoyl-L-alanine (R03193, EC 6.3.2.8). Catalysed by UDP-N-acetylmuramate--alanine ligase: Wbm0118.
  3'-AMP <=> Adenosine. 3'-AMP + H2O <=> Adenosine + Orthophosphate (R01562, EC 3.1.3.6). Catalysed by 5'/3'-nucleotidase: Wbm0549.
  3'-UMP <=> Uridine. 3'-UMP + H2O <=> Uridine + Orthophosphate (R01877, EC 3.1.3.6). Catalysed by 5'/3'-nucleotidase: Wbm0549.
  Carbamate <=> Carbamoyl phosphate. ATP + Carbamate <=> ADP + Carbamoyl phosphate (R01395, EC 6.3.5.5). Catalysed by carbamoyl-phosphate synthase large subunit: Wbm0512; carbamoyl-phosphate synthase small subunit: Wbm0654.
  Glutaminyl-tRNA <=> L-Glutamyl-tRNA(Gln). Glutaminyl-tRNA + L-Glutamate + Orthophosphate + ADP <=> L-Glutamyl-tRNA(Gln) + L-Glutamine + ATP + H2O (R03905, EC 6.3.5.7). Catalysed by aspartyl-tRNA(Asn)/glutamyl-tRNA(Gln) amidotransferase subunit A: Wbm0763; aspartyl-tRNA(Asn)/glutamyl-tRNA(Gln) amidotransferase subunit B: Wbm0704; aspartyl-tRNA(Asn)/glutamyl-tRNA(Gln) amidotransferase subunit C: Wbm0102.
  3'-CMP <=> Cytidine. 3'-CMP + H2O <=> Cytidine + Orthophosphate (R02370, EC 3.1.3.6). Catalysed by 5'/3'-nucleotidase: Wbm0549.
  L-Selenocystathionine <=> Selenohomocysteine. L-Selenocystathionine + H2O <=> Selenohomocysteine + Ammonia + Pyruvate (R04941, EC 4.4.1.13). Catalysed by cysteine-S-conjugate beta-lyase: Wbm0493.
  L-Selenomethionine <=> Selenomethionyl-tRNA(Met). ATP + L-Selenomethionine + tRNA(Met) <=> AMP + Diphosphate + Selenomethionyl-tRNA(Met) (R04773, EC 6.1.1.10). Catalysed by methionyl-tRNA synthetase: Wbm0196.
  Guanosine 3'-phosphate <=> Guanosine. Guanosine 3'-phosphate + H2O <=> Guanosine + Orthophosphate (R02148, EC 3.1.3.6). Catalysed by 5'/3'-nucleotidase: Wbm0549.
  (S)-2-Aminobutanoate <=> gamma-L-Glutamyl-L-2-aminobutyrate. ATP + L-Glutamate + (S)-2-Aminobutanoate <=> ADP + Orthophosphate + gamma-L-Glutamyl-L-2-aminobutyrate (R10993, EC 6.3.2.2). Catalysed by glutamate---cysteine ligase: Wbm0721.
  gamma-L-Glutamyl-L-2-aminobutyrate <=> Ophthalmate. ATP + gamma-L-Glutamyl-L-2-aminobutyrate + Glycine <=> ADP + Orthophosphate + Ophthalmate (R10994, EC 6.3.2.3). Catalysed by glutathione synthase: Wbm0556.
  Acyl-[acyl-carrier protein] <=> Acyl phosphate. Acyl-[acyl-carrier protein] + Orthophosphate <=> Acyl phosphate + Acyl-carrier protein (R12240, EC 2.3.1.274). Catalysed by phosphate acyltransferase: Wbm0615.
  Acyl-[acyl-carrier protein] + Malonyl-[acyl-carrier protein] <=> 3-Oxoacyl-[acyl-carrier protein] + CO2 + Acyl-carrier protein (R02768, EC 2.3.1.179). Catalysed by 3-oxoacyl-[acyl-carrier-protein] synthase II: Wbm0739.

## Other genes on the map
  Wbm0406: Rieske Fe-S protein [K00411; EC 7.1.1.8]
  Wbm0775: Cytochrome b subunit of the bc complex [K00412]
  Wbm0774: Cytochrome c1 [K00413]
  Wbm0460: F0F1-type ATP synthase, subunit a [K02108]
  Wbm0457: F0F1-type ATP synthase, subunit b [K02109]
  Wbm0458: F0F1-type ATP synthase, subunit b [K02109]
  Wbm0459: F0F1-type ATP synthase, subunit c [K02110]
  Wbm0314: F0F1-type ATP synthase, alpha subunit [K02111; EC 7.1.2.2, 7.2.2.1]
  Wbm0689: F0F1-type ATP synthase, beta subunit [K02112; EC 7.1.2.2, 7.2.2.1]
  Wbm0315: F0F1-type ATP synthase, delta subunit [K02113]
  Wbm0688: F0F1-type ATP synthase, epsilon subunit [K02114]
  Wbm0705: F0F1-type ATP synthase, gamma subunit [K02115]
  Wbm0491: Cytochrome oxidase assembly factor [K02258]
  Wbm0307: Cytochrome c oxidase, subunit 1 [K02274; EC 7.1.1.9]
  Wbm0308: Cytochrome c oxidase, subunit 2 [K02275; EC 7.1.1.9]
  Wbm0698: Cytochrome c oxidase, subunit 3 [K02276; EC 7.1.1.9]
  Wbm0075: Cell division protein FtsI [K05515; EC 3.4.16.4]
  Wbm0290: D-alanyl-D-alanine carboxypeptidase [K07258; EC 3.4.16.4]
  Wbm0123: Cytochrome c2 [K08738]

This pathway is Metabolic pathways - Wolbachia endosymbiont strain TRS of Brugia malayi.
KEGG pathway wbm01100

## Modules complete in this genome
  De novo purine biosynthesis, PRPP + glutamine => IMP (M00048)
  Adenine ribonucleotide biosynthesis, IMP => ADP,ATP (M00049)
  Guanine ribonucleotide biosynthesis, IMP => GDP,GTP (M00050)
  Pyrimidine ribonucleotide biosynthesis, UMP => UDP/UTP,CDP/CTP (M00052)
  Deoxyribonucleotide biosynthesis, ADP/GDP/CDP/UDP => dATP/dGTP/dCTP/dUTP (M00053)
  NADH:quinone oxidoreductase, prokaryotes (M00144)
  Succinate dehydrogenase, prokaryotes (M00149)
  Citrate cycle, first carbon oxidation, oxaloacetate => 2-oxoglutarate (M00010)
  Citrate cycle, second carbon oxidation, 2-oxoglutarate => oxaloacetate (M00011)
  PRPP biosynthesis, ribose-5P => PRPP (M00005)
  Glutathione biosynthesis, glutamate => glutathione (M00118)
  Citrate cycle (TCA cycle, Krebs cycle) (M00009)
  Cytochrome bc1 complex respiratory unit (M00151)
  Cytochrome c oxidase, prokaryotes (M00155)
  F-type ATPase, prokaryotes and chloroplasts (M00157)
  Fatty acid biosynthesis, elongation (M00083)
  Pyruvate oxidation, pyruvate => acetyl-CoA (M00307)
  Phosphatidylethanolamine (PE) biosynthesis, PA => PS => PE (M00093)
  CAM (Crassulacean acid metabolism), light (M00169)
  Lipoic acid biosynthesis, plants and bacteria, octanoyl-ACP => dihydrolipoyl-E2/H (M00881)
  Pyrimidine deoxyribonucleotide biosynthesis, UDP => dTTP (M00938)
  Proline degradation, proline => glutamate (M00970)

## Related pathways
  Glycolysis / Gluconeogenesis; Citrate cycle (TCA cycle); Pentose phosphate pathway; Fructose and mannose metabolism; Fatty acid biosynthesis; Ubiquinone and other terpenoid-quinone biosynthesis; Oxidative phosphorylation; Arginine biosynthesis; Purine metabolism; Pyrimidine metabolism; Alanine, aspartate and glutamate metabolism; Glycine, serine and threonine metabolism; Monobactam biosynthesis; Cysteine and methionine metabolism; Valine, leucine and isoleucine degradation; Lysine biosynthesis; Lysine degradation; Arginine and proline metabolism; Phenylalanine, tyrosine and tryptophan biosynthesis; Selenocompound metabolism; D-Amino acid metabolism; Glutathione metabolism; Amino sugar and nucleotide sugar metabolism; O-Antigen nucleotide sugar biosynthesis; Peptidoglycan biosynthesis; Glycerolipid metabolism; Inositol phosphate metabolism; Glycerophospholipid metabolism; Pyruvate metabolism; Glyoxylate and dicarboxylate metabolism; Propanoate metabolism; One carbon pool by folate; Methane metabolism; Carbon fixation by Calvin cycle; Other carbon fixation pathways; Thiamine metabolism; Riboflavin metabolism; Nicotinate and nicotinamide metabolism; Pantothenate and CoA biosynthesis; Biotin metabolism; Lipoic acid metabolism; Porphyrin metabolism; Terpenoid backbone biosynthesis; Nitrogen metabolism
